One subsystem of Generated by homology with MetaCyc database (JunGeng/Microbiota-D3), a genome-scale metabolic model of Haemophilus haemolyticus: 3 reactions and 3 genes.

- D-glucose-6-phosphate + NADP+ → 6-phospho D-glucono-1,5-lactone + NADPH + H+ in the system. glucose-6-phosphate dehydrogenase;glucose-6-phosphate 1-dehydrogenase;NADP+-dependent glucose-6-phosphate dehydrogenase (EC 1.1.1.49), encoded by WP_005644574.1.
- 6-phospho D-glucono-1,5-lactone + H2O → D-gluconate 6-phosphate + H+ in the system. 6-phosphogluconolactonase (EC 3.1.1.31), encoded by WP_005644309.1.
- D-glucose-6-phosphate ⇌ beta-D-fructofuranose 6-phosphate in the system. phosphohexose isomerase;phosphoglucose isomerase;glucose-6-phosphate isomerase;Glucose-6-phosphate isomerase;glucose 6-phosphate isomerase (EC 5.3.1.9), encoded by WP_005644758.1.

Subsystem: formaldehyde oxidation I